KBase model GCF_000013145.1: Pantothenate and CoA biosynthesis
Organism: Ehrlichia chaffeensis str. Arkansas
11 reactions and 6 genes.
The model file names no subsystems; reactions are grouped by the subsystem or pathway that their identifiers have in BiGG, VMH, KEGG or MetaCyc, so a group may be only a fragment of its pathway.

- CoA + apo-ACP ⇌ Adenosine 3-5-bisphosphate + ACP in the cytosol. CoA:apo-[acyl-carrier-protein] pantetheinephosphotransferase (EC 2.7.8.-, 2.7.8.7), encoded by ECH_RS03080.
- ATP + PAN ⇌ ADP + H+ + 4-phosphopantothenate in the cytosol. ATP:pantothenate 4'-phosphotransferase (EC 2.7.1.33), encoded by ECH_RS03845.
- CTP + L-Cysteine + 4-phosphopantothenate → PPi + CMP + 2 H+ + (R)-4'-Phosphopantothenoyl-L-cysteine in the cytosol. (R)-4'-Phosphopantothenate:L-cysteine ligase (EC 6.3.2.5), encoded by ECH_RS01525.
- H+ + (R)-4'-Phosphopantothenoyl-L-cysteine → CO2 + Phosphopantetheine in the cytosol. N-[(R)-4'-Phosphopantothenoyl]-L-cysteine carboxy-lyase (EC 4.1.1.36), encoded by ECH_RS00285 and ECH_RS01525.
- ATP + Phosphopantetheine ⇌ PPi + Dephospho-CoA in the cytosol. ATP:pantetheine-4'-phosphate adenylyltransferase (EC 2.7.7.3), encoded by ECH_RS03060.
- ATP + Dephospho-CoA → ADP + CoA + H+ in the cytosol. ATP:dephospho-CoA 3'-phosphotransferase (EC 2.7.1.24), encoded by ECH_RS03325.
- ATP + L-Cysteine + 4-phosphopantothenate → PPi + AMP + 2 H+ + (R)-4'-Phosphopantothenoyl-L-cysteine in the cytosol. (R)-4'-Phosphopantothenate:L-cysteine ligase (EC 6.3.2.5, 6.3.2.51), encoded by ECH_RS01525.
- NADPH + H+ + ALCTT → NADP + 2,3-Dihydroxy-isovalerate in the cytosol. 2,3-Dihydroxy-3-methylbutanoate:NADP+ oxidoreductase (isomerizing) (EC 1.1.1.86), no gene assigned.
- 2,3-Dihydroxy-isovalerate → H2O + 3-Methyl-2-oxobutanoate in the cytosol. 2,3-Dihydroxy-3-methylbutanoate hydro-lyase (EC 4.2.1.9), no gene assigned.
- H2O + 3-Methyl-2-oxobutanoate + 5-10-Methylenetetrahydrofolate → Tetrahydrofolate + 2-Dehydropantoate in the cytosol. 5,10-Methylenetetrahydrofolate:3-methyl-2-oxobutanoate hydroxymethyltransferase (EC 2.1.2.11), no gene assigned.
- NADPH + H+ + 2-Dehydropantoate → NADP + Pantoate in the cytosol. (R)-Pantoate:NADP+ 2-oxidoreductase (EC 1.1.1.169), no gene assigned.